# Cardiolipin Biosynthesis CL(18:4(6Z,9Z,12Z,15Z)/18:0/18:0/18:2(9Z,12Z)) (SMP0219482)

Organism: Homo sapiens
Category: Metabolite Pathway / Metabolic

## Description
Cardiolipin (CL) is an important component of the inner mitochondrial membrane where it constitutes about 20% of the total lipid composition. It is essential for the optimal function of numerous enzymes that are involved in mitochondrial energy metabolism (Wikipedia). Cardiolipin biosynthesis occurs mainly in the mitochondria, but there also exists an alternative synthesis route for CDP-diacylglycerol that takes place in the endoplasmic reticulum. This second route may supplement this pathway. All membrane-localized enzymes are coloured dark green in the image. First, dihydroxyacetone phosphate (or glycerone phosphate) from glycolysis is used by the cytosolic enzyme glycerol-3-phosphate dehydrogenase [NAD(+)] to synthesize sn-glycerol 3-phosphate. Second, the mitochondrial outer membrane enzyme glycerol-3-phosphate acyltransferase esterifies an acyl-group to the sn-1 position of sn-glycerol 3-phosphate to form 1-acyl-sn-glycerol 3-phosphate (lysophosphatidic acid or LPA). Third, the enzyme 1-acyl-sn-glycerol-3-phosphate acyltransferase converts LPA into phosphatidic acid (PA or 1,2-diacyl-sn-glycerol 3-phosphate) by esterifying an acyl-group to the sn-2 position of the glycerol backbone. PA is then transferred to the inner mitochondrial membrane to continue cardiolipin synthesis. Fourth, magnesium-dependent phosphatidate cytidylyltransferase catalyzes the conversion of PA into CDP-diacylglycerol. Fifth, CDP-diacylglycerol--glycerol-3-phosphate 3-phosphatidyltransferase synthesizes phosphatidylglycerophosphate (PGP). Sixth, phosphatidylglycerophosphatase and protein-tyrosine phosphatase dephosphorylates PGP to form phosphatidylglycerol (PG). Last, cardiolipin synthase catalyzes the synthesis of cardiolipin by transferring a phosphatidyl group from a second CDP-diacylglycerol to PG. It requires a divalent metal cation cofactor.

## Reactions among these elements
1. Dihydroxyacetone phosphate + NADH => Glycerol 3-phosphate + NAD; catalysed by Glycerol-3-phosphate dehydrogenase [NAD(+)], cytoplasmic (GPD1)
2. Stearidonoyl-CoA + Glycerol 3-phosphate => Coenzyme A + LysoPA(18:4(6Z,9Z,12Z,15Z)/0:0); catalysed by Glycerol-3-phosphate acyltransferase (GPAM)

## Proteins
Glycerol-3-phosphate dehydrogenase [NAD(+)], cytoplasmic (GPD1, P21695); 1-Acyl-sn-glycerol-3-phosphate acyltransferase epsilon (AGPAT5, Q9NUQ2); Phosphatidate cytidylyltransferase 2 (CDS2, O95674); CDP-diacylglycerol--glycerol-3-phosphate 3-phosphatidyltransferase, mitochondrial (PGS1, Q32NB8); Phosphatidylglycerophosphatase and protein-tyrosine phosphatase 1 (PTPMT1, Q8WUK0); Cardiolipin synthase (CRLS1, Q9UJA2); Glycerol-3-phosphate acyltransferase

## Genes in the diagram
GPAM

## Metabolites
CDP-DG(18:0/18:2(9Z,12Z)); Coenzyme A; Cytidine monophosphate; Cytidine triphosphate; Dihydroxyacetone phosphate; Glycerol 3-phosphate; Hydrogen Ion; LysoPA(18:4(6Z,9Z,12Z,15Z)/0:0); NAD; NADH; PA(18:4(6Z,9Z,12Z,15Z)/18:0); PG(16:0/16:0); Phosphate; Pyrophosphate; Stearidonoyl-CoA; Stearoyl-CoA; Water

## References
PMID 16678169, PMID 21173190, PMID 22409430, PMID 18238778, PMID 16460752, PMID 24549054, PMID 7772607, PMID 14702039, PMID 17974005